Biosynthesis of secondary metabolites - Candidatus Giovannonibacteria bacterium NC_groundwater_467_Ag_B-0.1um_47_26
KEGG pathway gbg01110
Organism: Candidatus Giovannonibacteria bacterium NC_groundwater_467_Ag_B-0.1um_47_26 (Prokaryotes > Bacteria > Bacteria incertae sedis > Bacteria candidate phyla)
Genes are placed on KEGG's reference pathway by orthology. The organism may not use every step.
Only part of this genome's gene assignments is listed here.
Class: Pathway map

## Reactions
N-(5'-Phospho-D-1'-ribulosylformimino)-5-amino-1-(5''-phospho-D-ribosyl)-4-imidazolecarboxamide <=> D-erythro-1-(Imidazol-4-yl)glycerol 3-phosphate. N-(5'-Phospho-D-1'-ribulosylformimino)-5-amino-1-(5''-phospho-D-ribosyl)-4-imidazolecarboxamide + L-Glutamine <=> D-erythro-1-(Imidazol-4-yl)glycerol 3-phosphate + 1-(5'-Phosphoribosyl)-5-amino-4-imidazolecarboxamide + L-Glutamate (R04558, EC 4.3.2.10). Catalysed by imidazole glycerol-phosphate synthase subunit HisF: hisF (HYW15_01645); imidazole glycerol-phosphate synthase subunit HisH: hisH (HYW15_01650).
dTDP-glucose <=> dTDP-4-oxo-6-deoxy-D-glucose. dTDP-glucose <=> dTDP-4-oxo-6-deoxy-D-glucose + H2O (R06513, EC 4.2.1.46). Catalysed by dTDP-glucose 4,6-dehydratase: rfbB (HYW15_01560).
trans,trans-Farnesyl diphosphate <=> di-trans,poly-cis-Undecaprenyl diphosphate. trans,trans-Farnesyl diphosphate + 8 Isopentenyl diphosphate <=> di-trans,poly-cis-Undecaprenyl diphosphate + 8 Diphosphate (R06447, EC 2.5.1.31). Catalysed by undecaprenyl diphosphate synthase: uppS (HYW15_01315).
Dimethylallyl diphosphate <=> tRNA containing 6-isopentenyladenosine. Dimethylallyl diphosphate + tRNA adenine <=> Diphosphate + tRNA containing 6-isopentenyladenosine (R01122, EC 2.5.1.75). Catalysed by tRNA dimethylallyltransferase: miaA (HYW15_02020).
D-Glyceraldehyde 3-phosphate <=> 3-Phospho-D-glyceroyl phosphate. D-Glyceraldehyde 3-phosphate + Orthophosphate + NAD+ <=> 3-Phospho-D-glyceroyl phosphate + NADH + H+ (R01061, EC 1.2.1.12). Catalysed by glyceraldehyde 3-phosphate dehydrogenase (phosphorylating): HYW15_02905.
L-Asparagine <=> L-Aspartate. ATP + L-Aspartate + L-Glutamine + H2O <=> AMP + Diphosphate + L-Asparagine + L-Glutamate (R00578, EC 6.3.5.4). Catalysed by asparagine synthase (glutamine-hydrolysing): asnB (HYW15_01420).
